Gut microbiome atlas model msp_0215: Valine, leucine and isoleucine degradation
Organism: Dialister sp. Marseille-P5638 & CAG:357 (metagenomic species pangenome msp_0215)
5 reactions.
The model file names no subsystems; reactions are grouped by the subsystem or pathway that their identifiers have in BiGG, VMH, KEGG or MetaCyc, so a group may be only a fragment of its pathway.

- L-methylmalonyl-CoA <-> Succinyl-CoA in the cytosol. (R)-2-Methyl-3-oxopropanoyl-CoA CoA-carbonylmutase (EC 5.4.99.2), no gene assigned.
- ATP + Propionyl-CoA + H2CO3 -> ADP + Phosphate + H+ + D-methylmalonyl-CoA in the cytosol. Propanoyl-CoA:carbon-dioxide ligase (ADP-forming) (EC 6.4.1.3), no gene assigned.
- L-methylmalonyl-CoA <-> D-methylmalonyl-CoA in the cytosol. (R)-2-Methyl-3-oxopropanoyl-CoA 2-epimerase (EC 5.1.99.1), no gene assigned.
- H2O + NAD + 3-Oxo-2-methylpropanoate -> NADH + 2 H+ + Methylmalonate in the cytosol. (S)-Methylmalonate semialdehyde:NAD+ oxidoreductase (EC 1.2.1.3), no gene assigned.
- FADH2 + Dimethylacryloyl-CoA -> FAD + Isovaleryl-CoA in the cytosol. 3-Methylbutanoyl-CoA:(acceptor) 2,3-oxidoreductase (EC 1.3.99.3, 1.3.99.10), no gene assigned.